Pathway: Biosynthesis of cofactors - Citrus sinensis (Valencia orange) (part 1 of 2)
KEGG pathway cit01240
Organism: Citrus sinensis (Valencia orange) (Eukaryotes > Plants > Eudicots > Rue family)
The steps and any description are KEGG's general ones. This genome's genes are matched to them by orthology.
Class: Pathway map

Heme biosynthesis, plants and bacteria, glutamate => heme (module M00121, complete in this genome)
1) L-Glutamate => L-Glutamyl-tRNA(Glu). tRNA(Glu) + L-Glutamate + ATP <=> L-Glutamyl-tRNA(Glu) + Diphosphate + AMP (R05578, EC 6.1.1.17). Catalysed by glutamyl-tRNA synthetase: 102612397, 102616460.
2) L-Glutamyl-tRNA(Glu) => (S)-4-Amino-5-oxopentanoate. L-Glutamyl-tRNA(Glu) + NADPH + H+ <=> (S)-4-Amino-5-oxopentanoate + tRNA(Glu) + NADP+ (R04109, EC 1.2.1.70). Catalysed by glutamyl-tRNA reductase: 102624392.
3) (S)-4-Amino-5-oxopentanoate => 5-Aminolevulinate. 5-Aminolevulinate <=> (S)-4-Amino-5-oxopentanoate (R02272, EC 5.4.3.8). Catalysed by glutamate-1-semialdehyde 2,1-aminomutase: 102627733.
4) 5-Aminolevulinate => Porphobilinogen. 2 5-Aminolevulinate <=> Porphobilinogen + 2 H2O (R00036, EC 4.2.1.24). Catalysed by porphobilinogen synthase: 102608887.
5) Porphobilinogen => Hydroxymethylbilane. 4 Porphobilinogen + H2O <=> Hydroxymethylbilane + 4 Ammonia (R00084, EC 2.5.1.61). Catalysed by hydroxymethylbilane synthase: 102630676.
6) Hydroxymethylbilane => Uroporphyrinogen III. Hydroxymethylbilane <=> Uroporphyrinogen III + H2O (R03165, EC 4.2.1.75). Catalysed by uroporphyrinogen-III synthase: 102622450.
7) Uroporphyrinogen III => Coproporphyrinogen III. Uroporphyrinogen III <=> Coproporphyrinogen III + 4 CO2 (R03197, EC 4.1.1.37). Catalysed by uroporphyrinogen decarboxylase: 102620910, 102624636.
8) Coproporphyrinogen III => Protoporphyrinogen IX. Coproporphyrinogen III + Oxygen <=> Protoporphyrinogen IX + 2 CO2 + 2 H2O (R03220, EC 1.3.3.3). Catalysed by coproporphyrinogen III oxidase: 102614806.
9) Protoporphyrinogen IX => Protoporphyrin. Protoporphyrinogen IX + 3 Oxygen <=> Protoporphyrin + 3 Hydrogen peroxide (R03222, EC 1.3.3.4). Catalysed by protoporphyrinogen/coproporphyrinogen III oxidase: 102607324, 102621631.
10) Protoporphyrin => Heme. Protoporphyrin + Fe2+ <=> Heme + 2 H+ (R00310, EC 4.98.1.1). Catalysed by protoporphyrin/coproporphyrin ferrochelatase: 102610167, 102629045.

Phylloquinone biosynthesis, chorismate (+ phytyl-PP) => phylloquinol (module M00932, complete in this genome)
1) Chorismate <=> Isochorismate (R01717, EC 5.4.4.2). Catalysed by menaquinone-specific isochorismate synthase: 102630235; isochorismate synthase / 2-succinyl-5-enolpyruvyl-6-hydroxy-3-cyclohexene-1-carboxylate synthase / 2-succinyl-6-hydroxy-2,4-cyclohexadiene-1-carboxylate synthase / o-succinylbenzoate synthase: 102608540.
2) Isochorismate => 2-Succinyl-5-enolpyruvyl-6-hydroxy-3-cyclohexene-1-carboxylate. Isochorismate + 2-Oxoglutarate <=> 2-Succinyl-5-enolpyruvyl-6-hydroxy-3-cyclohexene-1-carboxylate + CO2 (R08165, EC 2.2.1.9). Catalysed by isochorismate synthase / 2-succinyl-5-enolpyruvyl-6-hydroxy-3-cyclohexene-1-carboxylate synthase / 2-succinyl-6-hydroxy-2,4-cyclohexadiene-1-carboxylate synthase / o-succinylbenzoate synthase: 102608540.
3) 2-Succinyl-5-enolpyruvyl-6-hydroxy-3-cyclohexene-1-carboxylate => (1R,6R)-6-Hydroxy-2-succinylcyclohexa-2,4-diene-1-carboxylate. 2-Succinyl-5-enolpyruvyl-6-hydroxy-3-cyclohexene-1-carboxylate <=> (1R,6R)-6-Hydroxy-2-succinylcyclohexa-2,4-diene-1-carboxylate + Pyruvate (R08166, EC 4.2.99.20). Catalysed by isochorismate synthase / 2-succinyl-5-enolpyruvyl-6-hydroxy-3-cyclohexene-1-carboxylate synthase / 2-succinyl-6-hydroxy-2,4-cyclohexadiene-1-carboxylate synthase / o-succinylbenzoate synthase: 102608540.
4) (1R,6R)-6-Hydroxy-2-succinylcyclohexa-2,4-diene-1-carboxylate => 2-Succinylbenzoate. 2-Succinylbenzoate + H2O <=> (1R,6R)-6-Hydroxy-2-succinylcyclohexa-2,4-diene-1-carboxylate (R04031, EC 4.2.1.113). Catalysed by isochorismate synthase / 2-succinyl-5-enolpyruvyl-6-hydroxy-3-cyclohexene-1-carboxylate synthase / 2-succinyl-6-hydroxy-2,4-cyclohexadiene-1-carboxylate synthase / o-succinylbenzoate synthase: 102608540.
5) 2-Succinylbenzoate => 2-Succinylbenzoyl-CoA. ATP + 2-Succinylbenzoate + CoA <=> AMP + Diphosphate + 2-Succinylbenzoyl-CoA (R04030, EC 6.2.1.26). Catalysed by o-succinylbenzoate---CoA ligase: 102610951.
6) 2-Succinylbenzoyl-CoA => 1,4-Dihydroxy-2-naphthoyl-CoA. 2-Succinylbenzoyl-CoA <=> 1,4-Dihydroxy-2-naphthoyl-CoA + H2O (R07263, EC 4.1.3.36). Catalysed by naphthoate synthase: 102621209.
7) 1,4-Dihydroxy-2-naphthoyl-CoA => 1,4-Dihydroxy-2-naphthoate. 1,4-Dihydroxy-2-naphthoyl-CoA + H2O <=> 1,4-Dihydroxy-2-naphthoate + CoA (R07262, EC 3.1.2.28). Catalysed by 1,4-dihydroxy-2-naphthoyl-CoA hydrolase: 102630997.
8) 1,4-Dihydroxy-2-naphthoate => 2-Carboxy-1,4-naphthoquinone. Reaction R12254. No gene is listed for this step.
9) 2-Carboxy-1,4-naphthoquinone + Phytyl diphosphate => 2-Phytyl-1,4-naphthoquinone. Phytyl diphosphate + 2-Carboxy-1,4-naphthoquinone <=> 2-Phytyl-1,4-naphthoquinone + Diphosphate + CO2 (R12255, EC 2.5.1.130). Catalysed by 2-carboxy-1,4-naphthoquinone phytyltransferase: 102624098.
10) 2-Phytyl-1,4-naphthoquinone => Demethylphylloquinol. 2-Phytyl-1,4-naphthoquinone + NADPH + H+ <=> Demethylphylloquinol + NADP+ (R11061, EC 1.6.5.12). Catalysed by demethylphylloquinone reductase: 102618551.
11) Demethylphylloquinol => Phylloquinol. Demethylphylloquinol + S-Adenosyl-L-methionine <=> Phylloquinol + S-Adenosyl-L-homocysteine (R04994, EC 2.1.1.329). Catalysed by demethylphylloquinol methyltransferase: 102628556.

Riboflavin biosynthesis, plants and bacteria, GTP => riboflavin/FMN/FAD (module M00125, complete in this genome)
1) GTP => 2,5-Diamino-6-(5-phospho-D-ribosylamino)pyrimidin-4(3H)-one. GTP + 4 H2O <=> Formate + 2,5-Diamino-6-(5-phospho-D-ribosylamino)pyrimidin-4(3H)-one + 2 Orthophosphate (R00425, EC 3.5.4.25). Catalysed by 3,4-dihydroxy 2-butanone 4-phosphate synthase / GTP cyclohydrolase II: 102620026, 102621261, 102626341.
2) 2,5-Diamino-6-(5-phospho-D-ribosylamino)pyrimidin-4(3H)-one => 5-Amino-6-(5'-phosphoribosylamino)uracil. 2,5-Diamino-6-(5-phospho-D-ribosylamino)pyrimidin-4(3H)-one + H2O <=> 5-Amino-6-(5'-phosphoribosylamino)uracil + Ammonia (R03459, EC 3.5.4.26). Catalysed by diaminohydroxyphosphoribosylaminopyrimidine deaminase / 5-amino-6-(5-phosphoribosylamino)uracil reductase: 102608103, 102620969, 102625459, 127901238.
3) 5-Amino-6-(5'-phosphoribosylamino)uracil => 5-Amino-6-(5'-phospho-D-ribitylamino)uracil. 5-Amino-6-(5'-phospho-D-ribitylamino)uracil + NADP+ <=> 5-Amino-6-(5'-phosphoribosylamino)uracil + NADPH + H+ (R03458, EC 1.1.1.193). Catalysed by diaminohydroxyphosphoribosylaminopyrimidine deaminase / 5-amino-6-(5-phosphoribosylamino)uracil reductase: 102608103, 102620969, 102625459, 127901238.
4) 5-Amino-6-(5'-phospho-D-ribitylamino)uracil => 5-Amino-6-(1-D-ribitylamino)uracil. 5-Amino-6-(5'-phospho-D-ribitylamino)uracil + H2O <=> 5-Amino-6-(1-D-ribitylamino)uracil + Orthophosphate (R07280, EC 3.1.3.104). Catalysed by FMN hydrolase / 5-amino-6-(5-phospho-D-ribitylamino)uracil phosphatase: 102616076; 5-amino-6-(5-phospho-D-ribitylamino)uracil phosphatase: 102610582.
5) New starting compound: D-Ribulose 5-phosphate => L-3,4-Dihydroxybutan-2-one 4-phosphate. D-Ribulose 5-phosphate <=> L-3,4-Dihydroxybutan-2-one 4-phosphate + Formate (R07281, EC 4.1.99.12). Catalysed by 3,4-dihydroxy 2-butanone 4-phosphate synthase / GTP cyclohydrolase II: 102620026, 102621261, 102626341.
6) 5-Amino-6-(1-D-ribitylamino)uracil + L-3,4-Dihydroxybutan-2-one 4-phosphate => 6,7-Dimethyl-8-(D-ribityl)lumazine. 5-Amino-6-(1-D-ribitylamino)uracil + L-3,4-Dihydroxybutan-2-one 4-phosphate <=> 6,7-Dimethyl-8-(D-ribityl)lumazine + 2 H2O + Orthophosphate (R04457, EC 2.5.1.78). Catalysed by 6,7-dimethyl-8-ribityllumazine synthase: 102607813.
7) 6,7-Dimethyl-8-(D-ribityl)lumazine => Riboflavin. 2 6,7-Dimethyl-8-(D-ribityl)lumazine <=> Riboflavin + 5-Amino-6-(1-D-ribitylamino)uracil (R00066, EC 2.5.1.9). Catalysed by riboflavin synthase: 102620733.
8) Riboflavin => FMN. ATP + Riboflavin <=> ADP + FMN (R00549, EC 2.7.1.26). Catalysed by riboflavin kinase / FMN hydrolase: 102627707.
9) FMN => FAD. ATP + FMN <=> Diphosphate + FAD (R00161, EC 2.7.7.2). Catalysed by FAD synthetase: 102621412.

Ascorbate biosynthesis, plants, fructose-6P => ascorbate (module M00114, complete in this genome)
1) D-Fructose 6-phosphate => D-Mannose 6-phosphate. D-Mannose 6-phosphate <=> D-Fructose 6-phosphate (R00772, EC 5.3.1.8). Catalysed by mannose-6-phosphate isomerase: 102609674, 102627119.
2) D-Mannose 6-phosphate <=> D-Mannose 1-phosphate (R01818, EC 5.4.2.8). Catalysed by phosphomannomutase: 102611933, 127901246.
3) D-Mannose 1-phosphate => GDP-mannose. GTP + D-Mannose 1-phosphate <=> Diphosphate + GDP-mannose (R00885, EC 2.7.7.13). Catalysed by mannose-1-phosphate guanylyltransferase: 102608158, 102615470, 102615802, 102616858.
4) GDP-mannose <=> GDP-L-galactose (R00889, EC 5.1.3.18). Catalysed by GDP-D-mannose 3', 5'-epimerase: 102614415.
5) GDP-L-galactose => beta-L-Galactose 1-phosphate. GDP-L-galactose + D-Mannose 1-phosphate <=> beta-L-Galactose 1-phosphate + GDP-mannose (R07678, EC 2.7.7.69). Catalysed by GDP-L-galactose phosphorylase: 102612312, 102617187, 102631172.
6) beta-L-Galactose 1-phosphate => L-Galactose. beta-L-Galactose 1-phosphate + H2O <=> L-Galactose + Orthophosphate (R07674, EC 3.1.3.93). Catalysed by inositol-phosphate phosphatase / L-galactose 1-phosphate phosphatase: 102624075.
7) L-Galactose => L-Galactono-1,4-lactone. L-Galactose + NAD+ <=> L-Galactono-1,4-lactone + NADH + H+ (R07675, EC 1.1.1.316). Catalysed by L-galactose dehydrogenase: 102621043.
8) L-Galactono-1,4-lactone => Ascorbate. L-Galactono-1,4-lactone + 2 Ferricytochrome c <=> Ascorbate + 2 Ferrocytochrome c + 2 H+ (R00640, EC 1.3.2.3). Catalysed by L-galactono-1,4-lactone dehydrogenase: 102611546.

Tetrahydrofolate biosynthesis, GTP => THF (module M00126, complete in this genome)
1) GTP => Formamidopyrimidine nucleoside triphosphate. GTP + H2O <=> Formamidopyrimidine nucleoside triphosphate (R00428, EC 3.5.4.16). Catalysed by GTP cyclohydrolase IA: 102624889.
2) Formamidopyrimidine nucleoside triphosphate => 2,5-Diaminopyrimidine nucleoside triphosphate. Formamidopyrimidine nucleoside triphosphate + H2O <=> 2,5-Diaminopyrimidine nucleoside triphosphate + Formate (R05046, EC 3.5.4.16). Catalysed by GTP cyclohydrolase IA: 102624889.
3) 2,5-Diaminopyrimidine nucleoside triphosphate <=> 2,5-Diamino-6-(5'-triphosphoryl-3',4'-trihydroxy-2'-oxopentyl)-amino-4-oxopyrimidine (R05048, EC 3.5.4.16). Catalysed by GTP cyclohydrolase IA: 102624889.
4) 2,5-Diamino-6-(5'-triphosphoryl-3',4'-trihydroxy-2'-oxopentyl)-amino-4-oxopyrimidine => 7,8-Dihydroneopterin 3'-triphosphate. 7,8-Dihydroneopterin 3'-triphosphate + H2O <=> 2,5-Diamino-6-(5'-triphosphoryl-3',4'-trihydroxy-2'-oxopentyl)-amino-4-oxopyrimidine (R04639, EC 3.5.4.16). Catalysed by GTP cyclohydrolase IA: 102624889.
5) 7,8-Dihydroneopterin 3'-triphosphate => Dihydroneopterin phosphate. Reaction R04638. No gene is listed for this step.
6) Dihydroneopterin phosphate => 7,8-Dihydroneopterin. Reaction R04621. No gene is listed for this step.
Alternative to steps 5-6: 7,8-Dihydroneopterin 3'-triphosphate => 7,8-Dihydroneopterin. 7,8-Dihydroneopterin 3'-triphosphate + 3 H2O <=> 7,8-Dihydroneopterin + 3 Orthophosphate (R04620, EC 3.1.3.1). Catalysed by alkaline phosphatase D: 102614143.
7) 7,8-Dihydroneopterin => 6-(Hydroxymethyl)-7,8-dihydropterin. 7,8-Dihydroneopterin <=> Glycolaldehyde + 6-(Hydroxymethyl)-7,8-dihydropterin (R03504, EC 4.1.2.25). Catalysed by 7,8-dihydroneopterin aldolase/epimerase/oxygenase: 102607659.
8) 6-(Hydroxymethyl)-7,8-dihydropterin => 6-Hydroxymethyl-7,8-dihydropterin diphosphate. ATP + 6-(Hydroxymethyl)-7,8-dihydropterin <=> AMP + 6-Hydroxymethyl-7,8-dihydropterin diphosphate (R03503, EC 2.7.6.3). Catalysed by 2-amino-4-hydroxy-6-hydroxymethyldihydropteridine diphosphokinase / dihydropteroate synthase: 102617876.
9) From the product of step 7: 6-(Hydroxymethyl)-7,8-dihydropterin => Dihydropteroate. 6-(Hydroxymethyl)-7,8-dihydropterin + 4-Aminobenzoate <=> Dihydropteroate + H2O (R03066, EC 2.5.1.15). Catalysed by 2-amino-4-hydroxy-6-hydroxymethyldihydropteridine diphosphokinase / dihydropteroate synthase: 102617876.
10) From the product of step 8: 6-Hydroxymethyl-7,8-dihydropterin diphosphate => Dihydropteroate. 6-Hydroxymethyl-7,8-dihydropterin diphosphate + 4-Aminobenzoate <=> Diphosphate + Dihydropteroate (R03067, EC 2.5.1.15). Catalysed by 2-amino-4-hydroxy-6-hydroxymethyldihydropteridine diphosphokinase / dihydropteroate synthase: 102617876.
11) Dihydropteroate => Dihydrofolate. ATP + Dihydropteroate + L-Glutamate <=> ADP + Orthophosphate + Dihydrofolate (R02237, EC 6.3.2.12, 6.3.2.17). Catalysed by folylpolyglutamate synthase: 102609894, 102625690; dihydrofolate synthase: 102611256.
12) Dihydrofolate <=> Tetrahydrofolate. Tetrahydrofolate + NAD+ <=> Dihydrofolate + NADH + H+ (R00936, EC 1.5.1.3). Catalysed by dihydrofolate reductase / thymidylate synthase: 102610005. Alternatively: Tetrahydrofolate + NADP+ <=> Dihydrofolate + NADPH + H+ (R00939, EC 1.5.1.3). Catalysed by dihydrofolate reductase / thymidylate synthase: 102610005.

Tocopherol/tocotorienol biosynthesis, homogentisate + phytyl/geranylgeranyl-PP => tocopherol/tocotorienol (module M00112, complete in this genome)
1) Phytyl diphosphate + Homogentisate => 2-Methyl-6-phytylquinol. Phytyl diphosphate + Homogentisate <=> 2-Methyl-6-phytylquinol + Diphosphate + CO2 (R07500, EC 2.5.1.115). Catalysed by homogentisate phytyltransferase / homogentisate geranylgeranyltransferase: 102608087, 102608968, 102609326, 102610771, 102613589, 102614431, 102614532, 102614569, 102615381, 102617448, 102617831, 102618022, 102618067, 102618351, 102618884, 102619418, 102623927, 102625279, 102630921, 107176028, 112497119, 112498822, 112498888, 112499536.
2) 2-Methyl-6-phytylquinol => 2,3-Dimethyl-5-phytylquinol. 2-Methyl-6-phytylquinol + S-Adenosyl-L-methionine <=> 2,3-Dimethyl-5-phytylquinol + S-Adenosyl-L-homocysteine (R07501, EC 2.1.1.295). Catalysed by MPBQ/MSBQ methyltransferase: 102614553, 102630396.
3) 2,3-Dimethyl-5-phytylquinol <=> gamma-Tocopherol (R07502, EC 5.5.1.24). Catalysed by tocopherol cyclase: 102615028.
4) gamma-Tocopherol => alpha-Tocopherol. S-Adenosyl-L-methionine + gamma-Tocopherol <=> S-Adenosyl-L-homocysteine + alpha-Tocopherol (R07236, EC 2.1.1.95). Catalysed by tocopherol O-methyltransferase: 102628754.
5) From the product of step 1: 2-Methyl-6-phytylquinol <=> delta-Tocopherol (R07503, EC 5.5.1.24). Catalysed by tocopherol cyclase: 102615028.
6) delta-Tocopherol => beta-Tocopherol. delta-Tocopherol + S-Adenosyl-L-methionine <=> beta-Tocopherol + S-Adenosyl-L-homocysteine (R07504, EC 2.1.1.95). Catalysed by tocopherol O-methyltransferase: 102628754.
7) From the substrate of step 1: Geranylgeranyl diphosphate + Homogentisate => 6-Geranylgeranyl-2-methylbenzene-1,4-diol. Geranylgeranyl diphosphate + Homogentisate <=> Diphosphate + 6-Geranylgeranyl-2-methylbenzene-1,4-diol + CO2 (R10708, EC 2.5.1.116). Catalysed by homogentisate phytyltransferase / homogentisate geranylgeranyltransferase: 102608087, 102608968, 102609326, 102610771, 102613589, 102614431, 102614532, 102614569, 102615381, 102617448, 102617831, 102618022, 102618067, 102618351, 102618884, 102619418, 102623927, 102625279, 102630921, 107176028, 112497119, 112498822, 112498888, 112499536.
8) 6-Geranylgeranyl-2-methylbenzene-1,4-diol => 6-Geranylgeranyl-2,3-dimethylbenzene-1,4-diol. S-Adenosyl-L-methionine + 6-Geranylgeranyl-2-methylbenzene-1,4-diol <=> S-Adenosyl-L-homocysteine + 6-Geranylgeranyl-2,3-dimethylbenzene-1,4-diol (R10710, EC 2.1.1.295). Catalysed by MPBQ/MSBQ methyltransferase: 102614553, 102630396.
9) 6-Geranylgeranyl-2,3-dimethylbenzene-1,4-diol => gamma-Tocotrienol. gamma-Tocotrienol <=> 6-Geranylgeranyl-2,3-dimethylbenzene-1,4-diol (R10624, EC 5.5.1.24). Catalysed by tocopherol cyclase: 102615028.
10) gamma-Tocotrienol => alpha-Tocotrienol. S-Adenosyl-L-methionine + gamma-Tocotrienol <=> S-Adenosyl-L-homocysteine + alpha-Tocotrienol (R10491, EC 2.1.1.95). Catalysed by tocopherol O-methyltransferase: 102628754.
11) From the product of step 7: 6-Geranylgeranyl-2-methylbenzene-1,4-diol => delta-Tocotrienol. delta-Tocotrienol <=> 6-Geranylgeranyl-2-methylbenzene-1,4-diol (R10623, EC 5.5.1.24). Catalysed by tocopherol cyclase: 102615028.
12) delta-Tocotrienol => beta-Tocotrienol. S-Adenosyl-L-methionine + delta-Tocotrienol <=> S-Adenosyl-L-homocysteine + beta-Tocotrienol (R10492, EC 2.1.1.95). Catalysed by tocopherol O-methyltransferase: 102628754.

Pyrimidine ribonucleotide biosynthesis, UMP => UDP/UTP,CDP/CTP (module M00052, complete in this genome)
1) UMP <=> UDP. ATP + UMP <=> ADP + UDP (R00158, EC 2.7.4.14, 2.7.4.22). Catalysed by uridylate kinase: 102608741; UMP-CMP kinase: 102606786, 102611020, 102622017.
2) UDP <=> UTP. ATP + UDP <=> ADP + UTP (R00156, EC 2.7.4.6). Catalysed by nucleoside-diphosphate kinase: 102608035, 102623060, 102626041.
3) UTP => CTP. ATP + UTP + Ammonia <=> ADP + Orthophosphate + CTP (R00571, EC 6.3.4.2). Catalysed by CTP synthase: 102615633, 102617170, 102620771. Alternatively: ATP + UTP + L-Glutamine + H2O <=> ADP + Orthophosphate + CTP + L-Glutamate (R00573, EC 6.3.4.2). Catalysed by CTP synthase: 102615633, 102617170, 102620771.
4) CTP <=> CDP. ATP + CDP <=> ADP + CTP (R00570, EC 2.7.4.6). Catalysed by nucleoside-diphosphate kinase: 102608035, 102623060, 102626041.

NAD biosynthesis, aspartate => quinolinate => NAD (module M00115, complete in this genome)
1) L-Aspartate => Iminoaspartate. L-Aspartate + Oxygen <=> Iminoaspartate + Hydrogen peroxide (R00481, EC 1.4.3.16). Catalysed by L-aspartate oxidase: 102618298.
2) Iminoaspartate => Quinolinate. Quinolinate + 2 H2O + Orthophosphate <=> Iminoaspartate + Glycerone phosphate (R04292, EC 2.5.1.72). Catalysed by quinolinate synthase: 102627452.
3) Quinolinate => Nicotinate D-ribonucleotide. Nicotinate D-ribonucleotide + Diphosphate + CO2 <=> Quinolinate + 5-Phospho-alpha-D-ribose 1-diphosphate (R03348, EC 2.4.2.19). Catalysed by nicotinate-nucleotide pyrophosphorylase (carboxylating): 102622350.
4) Nicotinate D-ribonucleotide => Deamino-NAD+. ATP + Nicotinate D-ribonucleotide <=> Diphosphate + Deamino-NAD+ (R03005, EC 2.7.7.1, 2.7.7.18). Catalysed by nicotinamide mononucleotide adenylyltransferase: 102607052.
5) Deamino-NAD+ => NAD+. ATP + Deamino-NAD+ + L-Glutamine + H2O <=> AMP + Diphosphate + NAD+ + L-Glutamate (R00257, EC 6.3.5.1). Catalysed by NAD+ synthase (glutamine-hydrolysing): 102620894, 102621188.

Coenzyme A biosynthesis, pantothenate => CoA (module M00120, complete in this genome)
1) Pantothenate => D-4'-Phosphopantothenate. ATP + Pantothenate <=> ADP + D-4'-Phosphopantothenate (R03018, EC 2.7.1.33). Catalysed by type II pantothenate kinase: 102618443.
2) D-4'-Phosphopantothenate => (R)-4'-Phosphopantothenoyl-L-cysteine. ATP + D-4'-Phosphopantothenate + L-Cysteine <=> AMP + Diphosphate + (R)-4'-Phosphopantothenoyl-L-cysteine (R04230, EC 6.3.2.51). Catalysed by phosphopantothenate---cysteine ligase (ATP): 102609359.
3) (R)-4'-Phosphopantothenoyl-L-cysteine => Pantetheine 4'-phosphate. (R)-4'-Phosphopantothenoyl-L-cysteine <=> Pantetheine 4'-phosphate + CO2 (R03269, EC 4.1.1.36). Catalysed by phosphopantothenoylcysteine decarboxylase: 102616884.
4) Pantetheine 4'-phosphate => Dephospho-CoA. ATP + Pantetheine 4'-phosphate <=> Diphosphate + Dephospho-CoA (R03035, EC 2.7.7.3). Catalysed by pantetheine-phosphate adenylyltransferase: 102608467.
5) Dephospho-CoA => CoA. ATP + Dephospho-CoA <=> ADP + CoA (R00130, EC 2.7.1.24). Catalysed by dephospho-CoA kinase: 102615039.

Biotin biosynthesis, pimeloyl-ACP/CoA => biotin (module M00123, complete in this genome)
1) Pimeloyl-[acyl-carrier protein] => 8-Amino-7-oxononanoate. Pimeloyl-[acyl-carrier protein] + L-Alanine <=> 8-Amino-7-oxononanoate + Acyl-carrier protein + CO2 (R10124, EC 2.3.1.47). Catalysed by 8-amino-7-oxononanoate synthase: 102615964.
2) New starting compound: Pimeloyl-CoA => 8-Amino-7-oxononanoate. Pimeloyl-CoA + L-Alanine <=> 8-Amino-7-oxononanoate + CoA + CO2 (R03210, EC 2.3.1.47). Catalysed by 8-amino-7-oxononanoate synthase: 102615964.
3) 8-Amino-7-oxononanoate => 7,8-Diaminononanoate. S-Adenosyl-L-methionine + 8-Amino-7-oxononanoate <=> S-Adenosyl-4-methylthio-2-oxobutanoate + 7,8-Diaminononanoate (R03231, EC 2.6.1.62). Catalysed by bifunctional dethiobiotin synthetase / spermidine---8-amino-7-oxononanoate transaminase: 102624762.
4) 7,8-Diaminononanoate => Dethiobiotin. ATP + 7,8-Diaminononanoate + CO2 <=> ADP + Orthophosphate + Dethiobiotin (R03182, EC 6.3.3.3). Catalysed by bifunctional dethiobiotin synthetase / spermidine---8-amino-7-oxononanoate transaminase: 102624762.
5) Dethiobiotin => Biotin. Dethiobiotin + Sulfur donor + 2 S-Adenosyl-L-methionine + 2 e- + 2 H+ <=> Biotin + 2 L-Methionine + 2 5'-Deoxyadenosine (R01078, EC 2.8.1.6). Catalysed by biotin synthase: 102625232.

Molybdenum cofactor biosynthesis, GTP => molybdenum cofactor (module M00880, complete in this genome)
1) GTP => (8S)-3',8-Cyclo-7,8-dihydroguanosine 5'-triphosphate. GTP + S-Adenosyl-L-methionine + Reduced acceptor <=> (8S)-3',8-Cyclo-7,8-dihydroguanosine 5'-triphosphate + 5'-Deoxyadenosine + L-Methionine + Acceptor (R09394, EC 4.1.99.22). Catalysed by GTP 3',8-cyclase: 102622875.
2) (8S)-3',8-Cyclo-7,8-dihydroguanosine 5'-triphosphate => Precursor Z. (8S)-3',8-Cyclo-7,8-dihydroguanosine 5'-triphosphate + H2O <=> Precursor Z + Diphosphate (R11372, EC 4.6.1.17). Catalysed by cyclic pyranopterin monophosphate synthase: 102624839, 127898594.
3) Precursor Z => Molybdopterin. Precursor Z + 2 Thiocarboxy-[sulfur-carrier protein] <=> Molybdopterin + 2 Sulfur-carrier protein (R09395, EC 2.8.1.12). Catalysed by molybdopterin synthase catalytic subunit: 102622222.
4) Molybdopterin => Adenylated molybdopterin. ATP + Molybdopterin <=> Diphosphate + Adenylated molybdopterin (R09726, EC 2.7.7.75). Catalysed by gephyrin: 102616746.
5) Adenylated molybdopterin => Molybdoenzyme molybdenum cofactor. Adenylated molybdopterin + Molybdate <=> Molybdoenzyme molybdenum cofactor + AMP + H2O (R09735, EC 2.10.1.1). Catalysed by gephyrin: 102616746.

Adenine ribonucleotide biosynthesis, IMP => ADP,ATP (module M00049, complete in this genome)
1) IMP => N6-(1,2-Dicarboxyethyl)-AMP. GTP + IMP + L-Aspartate <=> GDP + Orthophosphate + N6-(1,2-Dicarboxyethyl)-AMP (R01135, EC 6.3.4.4). Catalysed by adenylosuccinate synthase: 102613779, 102626965.
2) N6-(1,2-Dicarboxyethyl)-AMP => AMP. N6-(1,2-Dicarboxyethyl)-AMP <=> Fumarate + AMP (R01083, EC 4.3.2.2). Catalysed by adenylosuccinate lyase: 102621807.
3) AMP => ADP. ATP + AMP <=> 2 ADP (R00127, EC 2.7.4.3). Catalysed by adenylate kinase: 102614932, 102616896, 102619587, 102622174, 102627417, 102628633, 102630046, 102630068; adenylate kinase: 102619152.
4) ADP => ATP. ATP + NDP <=> ADP + Nucleoside triphosphate (R00331, EC 2.7.4.6). Catalysed by nucleoside-diphosphate kinase: 102608035, 102623060, 102626041.

C1-unit interconversion, prokaryotes (module M00140, complete in this genome)
1) Tetrahydrofolate => 5,10-Methylenetetrahydrofolate. 5,10-Methylenetetrahydrofolate + Glycine + H2O <=> Tetrahydrofolate + L-Serine (R00945, EC 2.1.2.1). Catalysed by glycine hydroxymethyltransferase: 102610283, 102617050, 102622701, 102629156, 102630127.
2) 5,10-Methylenetetrahydrofolate <=> 5,10-Methenyltetrahydrofolate. 5,10-Methylenetetrahydrofolate + NADP+ <=> 5,10-Methenyltetrahydrofolate + NADPH (R01220, EC 1.5.1.5). Catalysed by methylenetetrahydrofolate dehydrogenase (NADP+) / methenyltetrahydrofolate cyclohydrolase: 102612232, 102615816, 102625176, 127901245.
3) 5,10-Methenyltetrahydrofolate <=> 10-Formyltetrahydrofolate. 5,10-Methenyltetrahydrofolate + H2O <=> 10-Formyltetrahydrofolate + H+ (R01655, EC 3.5.4.9). Catalysed by methylenetetrahydrofolate dehydrogenase (NADP+) / methenyltetrahydrofolate cyclohydrolase: 102612232, 102615816, 102625176, 127901245.
4) 10-Formyltetrahydrofolate => Tetrahydrofolate. Tetrahydrofolate + Formate + ATP <=> ADP + Orthophosphate + 10-Formyltetrahydrofolate (R00943, EC 6.3.4.3). Catalysed by formate--tetrahydrofolate ligase: 102616080.

Lipoic acid biosynthesis, plants and bacteria, octanoyl-ACP => dihydrolipoyl-E2/H (module M00881, complete in this genome)
1) Octanoyl-[acp] => [Lipoyl-carrier protein E2]-N6-octanoyl-L-lysine. Octanoyl-[acp] + Lipoyl-carrier protein E2 <=> [Lipoyl-carrier protein E2]-N6-octanoyl-L-lysine + Acyl-carrier protein (R12427, EC 2.3.1.181). Catalysed by lipoyl(octanoyl) transferase: 102610869.
